A KEGG organism pathway
Organism: Neomicrococcus aestuarii (Prokaryotes > Bacteria > Actinomycetota > Neomicrococcus) (part 1 of 2)
Derived from the reference map by orthology, which does not show that the pathway is active here.

Reaction sequence 1:
1) beta-D-Glucose 6-phosphate <=> D-Glucono-1,5-lactone 6-phosphate. beta-D-Glucose 6-phosphate + NADP+ <=> D-Glucono-1,5-lactone 6-phosphate + NADPH + H+ (R02736, EC 1.1.1.363, 1.1.1.49). Catalysed by glucose-6-phosphate 1-dehydrogenase: BHE16_01765, BHE16_03135. Alternatively: beta-D-Glucose 6-phosphate + NAD+ <=> D-Glucono-1,5-lactone 6-phosphate + NADH + H+ (R10907, EC 1.1.1.363). Catalysed by glucose-6-phosphate 1-dehydrogenase: BHE16_01765, BHE16_03135.
2) D-Glucono-1,5-lactone 6-phosphate <=> 6-Phospho-D-gluconate. D-Glucono-1,5-lactone 6-phosphate + H2O <=> 6-Phospho-D-gluconate (R02035, EC 3.1.1.31). Catalysed by 6-phosphogluconolactonase: BHE16_09090.
3) 6-Phospho-D-gluconate <=> D-Ribulose 5-phosphate. 6-Phospho-D-gluconate + NADP+ <=> D-Ribulose 5-phosphate + CO2 + NADPH + H+ (R01528, EC 1.1.1.44). Catalysed by 6-phosphogluconate dehydrogenase: BHE16_01885, BHE16_08245. Alternatively: 6-Phospho-D-gluconate + NAD+ <=> D-Ribulose 5-phosphate + CO2 + NADH + H+ (R10221, EC 1.1.1.343). Catalysed by 6-phosphogluconate dehydrogenase: BHE16_01885, BHE16_08245.
4) D-Ribulose 5-phosphate <=> D-Xylulose 5-phosphate (R01529, EC 5.1.3.1). Catalysed by ribulose-phosphate 3-epimerase: BHE16_00830.
5) From the product of step 3: D-Ribulose 5-phosphate <=> D-Ribose 5-phosphate. D-Ribose 5-phosphate <=> D-Ribulose 5-phosphate (R01056, EC 5.3.1.6). Catalysed by ribose 5-phosphate isomerase B: BHE16_02010.
6) D-Ribose 5-phosphate + D-Xylulose 5-phosphate <=> Sedoheptulose 7-phosphate + D-Glyceraldehyde 3-phosphate. Sedoheptulose 7-phosphate + D-Glyceraldehyde 3-phosphate <=> D-Ribose 5-phosphate + D-Xylulose 5-phosphate (R01641, EC 2.2.1.1). Catalysed by transketolase: BHE16_03120.
7) Sedoheptulose 7-phosphate + D-Glyceraldehyde 3-phosphate <=> D-Erythrose 4-phosphate + D-Fructose 6-phosphate (R08575, EC 2.2.1.2). Catalysed by transaldolase: BHE16_03125.
8) D-Erythrose 4-phosphate + D-Xylulose 5-phosphate <=> D-Fructose 6-phosphate + D-Glyceraldehyde 3-phosphate. D-Fructose 6-phosphate + D-Glyceraldehyde 3-phosphate <=> D-Erythrose 4-phosphate + D-Xylulose 5-phosphate (R01067, EC 2.2.1.1). Catalysed by transketolase: BHE16_03120.
9) D-Fructose 6-phosphate <=> alpha-D-Glucose 6-phosphate. alpha-D-Glucose 6-phosphate <=> D-Fructose 6-phosphate (R13199, EC 5.3.1.9). Catalysed by glucose-6-phosphate isomerase: BHE16_03130.
10) alpha-D-Glucose 6-phosphate <=> beta-D-Glucose 6-phosphate (R02739, EC 5.3.1.9). Catalysed by glucose-6-phosphate isomerase: BHE16_03130.

Reaction sequence 2 (genes listed for only part of it):
1) Oxaloacetate + Propanoyl-CoA <=> 2-Methylcitrate. 2-Methylcitrate + CoA <=> Propanoyl-CoA + Oxaloacetate + H2O (R00931, EC 2.3.3.5). Catalysed by 2-methylcitrate synthase: BHE16_03620.
2) 2-Methylcitrate <=> 2-Methyl-trans-aconitate. Reaction R11263. No gene is listed for this step.
3) 2-Methyl-trans-aconitate <=> (Z)-But-2-ene-1,2,3-tricarboxylate. Reaction R11264. No gene is listed for this step.
Alternative to steps 2-3: 2-Methylcitrate <=> (Z)-But-2-ene-1,2,3-tricarboxylate. 2-Methylcitrate <=> (Z)-But-2-ene-1,2,3-tricarboxylate + H2O (R04424, EC 4.2.1.79). Catalysed by 2-methylcitrate dehydratase: BHE16_03610.
4) (Z)-But-2-ene-1,2,3-tricarboxylate <=> (2S,3R)-3-Hydroxybutane-1,2,3-tricarboxylate. (2S,3R)-3-Hydroxybutane-1,2,3-tricarboxylate <=> (Z)-But-2-ene-1,2,3-tricarboxylate + H2O (R04425, EC 4.2.1.99). Catalysed by aconitate hydratase A / 2-methylisocitrate dehydratase: BHE16_00700.
5) (2S,3R)-3-Hydroxybutane-1,2,3-tricarboxylate <=> Succinate. (2S,3R)-3-Hydroxybutane-1,2,3-tricarboxylate <=> Pyruvate + Succinate (R00409, EC 4.1.3.30). Catalysed by isocitrate/methylisocitrate lyase: BHE16_06570; methylisocitrate lyase: BHE16_03615.
6) Succinate <=> Fumarate. Quinone + Succinate <=> Hydroquinone + Fumarate (R02164, EC 1.3.5.1). Catalysed by succinate dehydrogenase flavoprotein subunit: BHE16_05435; succinate dehydrogenase iron-sulfur subunit: BHE16_05440; succinate dehydrogenase cytochrome b subunit: BHE16_05425; succinate dehydrogenase membrane anchor subunit: BHE16_05430.
7) Fumarate <=> (S)-Malate. (S)-Malate <=> Fumarate + H2O (R01082, EC 4.2.1.2). Catalysed by fumarate hydratase, class II: aspA (BHE16_05170).
8) (S)-Malate <=> Oxaloacetate. (S)-Malate + Quinone <=> Oxaloacetate + Hydroquinone (R00361, EC 1.1.5.4). Catalysed by malate dehydrogenase (quinone): BHE16_01385.

Reaction sequence 3:
1) Acetyl-CoA <=> Acetyl phosphate. Acetyl-CoA + Orthophosphate <=> CoA + Acetyl phosphate (R00230, EC 2.3.1.8). Catalysed by phosphate acetyltransferase: BHE16_07520.
2) Acetyl phosphate <=> Acetate. ATP + Acetate <=> ADP + Acetyl phosphate (R00315, EC 2.7.2.1). Catalysed by acetate kinase: BHE16_07525.

Reaction sequence 4 (genes listed for only part of it):
1) CO2 + D-Ribulose 1,5-bisphosphate <=> 3-Phospho-D-glycerate. Reaction R00024. No gene is listed for this step.
2) 3-Phospho-D-glycerate <=> 3-Phospho-D-glyceroyl phosphate. ATP + 3-Phospho-D-glycerate <=> ADP + 3-Phospho-D-glyceroyl phosphate (R01512, EC 2.7.2.3). Catalysed by phosphoglycerate kinase: BHE16_03155.
3) 3-Phospho-D-glyceroyl phosphate <=> D-Glyceraldehyde 3-phosphate. D-Glyceraldehyde 3-phosphate + Orthophosphate + NAD+ <=> 3-Phospho-D-glyceroyl phosphate + NADH + H+ (R01061, EC 1.2.1.12). Catalysed by glyceraldehyde 3-phosphate dehydrogenase (phosphorylating): BHE16_01925, BHE16_03160.
4) D-Glyceraldehyde 3-phosphate <=> Glycerone phosphate (R01015, EC 5.3.1.1). Catalysed by triosephosphate isomerase (TIM): BHE16_03150.
5) D-Glyceraldehyde 3-phosphate + Glycerone phosphate <=> D-Fructose 1,6-bisphosphate. D-Fructose 1,6-bisphosphate <=> Glycerone phosphate + D-Glyceraldehyde 3-phosphate (R01068, EC 4.1.2.13). Catalysed by fructose-bisphosphate aldolase, class II: BHE16_07065.
6) D-Fructose 1,6-bisphosphate <=> D-Fructose 6-phosphate. D-Fructose 1,6-bisphosphate + H2O <=> D-Fructose 6-phosphate + Orthophosphate (R00762, EC 3.1.3.11). Catalysed by fructose-1,6-bisphosphatase II: BHE16_05155.
7) D-Fructose 6-phosphate + D-Glyceraldehyde 3-phosphate <=> D-Erythrose 4-phosphate + D-Xylulose 5-phosphate. Reaction R01067 (BHE16_03120), as in step 8 of reaction sequence 1.
8) D-Erythrose 4-phosphate + Glycerone phosphate <=> Sedoheptulose 1,7-bisphosphate. Sedoheptulose 1,7-bisphosphate <=> Glycerone phosphate + D-Erythrose 4-phosphate (R01829, EC 4.1.2.13). Catalysed by fructose-bisphosphate aldolase, class II: BHE16_07065.
9) From the product of step 7: D-Erythrose 4-phosphate + D-Fructose 6-phosphate <=> Sedoheptulose 7-phosphate + D-Glyceraldehyde 3-phosphate. Reaction R08575 (BHE16_03125), as in step 7 of reaction sequence 1.
10) From the product of step 8: Sedoheptulose 1,7-bisphosphate <=> Sedoheptulose 7-phosphate. Reaction R01845. No gene is listed for this step.
11) Sedoheptulose 7-phosphate + D-Glyceraldehyde 3-phosphate <=> D-Ribose 5-phosphate + D-Xylulose 5-phosphate. Reaction R01641 (BHE16_03120), as in step 6 of reaction sequence 1.
12) D-Ribose 5-phosphate <=> D-Ribulose 5-phosphate. Reaction R01056 (BHE16_02010), as in step 5 of reaction sequence 1.
13) From the product of step 11: D-Xylulose 5-phosphate <=> D-Ribulose 5-phosphate. Reaction R01529 (BHE16_00830), as in step 4 of reaction sequence 1.
14) D-Ribulose 5-phosphate <=> D-Ribulose 1,5-bisphosphate. Reaction R01523. No gene is listed for this step.

Reaction sequence 5 (genes listed for only part of it):
1) trans-Cinnamate <=> cis-3-(3-Carboxyethenyl)-3,5-cyclohexadiene-1,2-diol. trans-Cinnamate + Oxygen + NADH + H+ <=> cis-3-(3-Carboxyethenyl)-3,5-cyclohexadiene-1,2-diol + NAD+ (R06783, EC 1.14.12.19). Catalysed by 3-phenylpropionate/trans-cinnamate dioxygenase ferredoxin reductase component: BHE16_09195; 3-phenylpropionate/trans-cinnamate dioxygenase subunit alpha: BHE16_09185; 3-phenylpropionate/trans-cinnamate dioxygenase ferredoxin component: BHE16_09190.
2) cis-3-(3-Carboxyethenyl)-3,5-cyclohexadiene-1,2-diol <=> trans-2,3-Dihydroxycinnamate. cis-3-(3-Carboxyethenyl)-3,5-cyclohexadiene-1,2-diol + NAD+ <=> trans-2,3-Dihydroxycinnamate + NADH + H+ (R06785, EC 1.3.1.87). Catalysed by 2,3-dihydroxy-2,3-dihydrophenylpropionate dehydrogenase: BHE16_09205.
3) From the substrate of step 1: trans-Cinnamate => trans-3-Hydroxycinnamate. Reaction R06781. No gene is listed for this step.
4) trans-3-Hydroxycinnamate <=> trans-2,3-Dihydroxycinnamate. trans-3-Hydroxycinnamate + Oxygen + NADH + H+ <=> trans-2,3-Dihydroxycinnamate + H2O + NAD+ (R06787, EC 1.14.13.127). Catalysed by 3-(3-hydroxy-phenyl)propionate hydroxylase: BHE16_09095.
5) trans-2,3-Dihydroxycinnamate <=> 2-Hydroxy-6-ketononatrienedioate. trans-2,3-Dihydroxycinnamate + Oxygen <=> 2-Hydroxy-6-ketononatrienedioate (R06788, EC 1.13.11.16). Catalysed by 2,3-dihydroxyphenylpropionate 1,2-dioxygenase: mhpB (BHE16_09170).
6) 2-Hydroxy-6-ketononatrienedioate <=> 2-Hydroxy-2,4-pentadienoate. Reaction R06789. No gene is listed for this step.
7) 2-Hydroxy-2,4-pentadienoate <=> 4-Hydroxy-2-oxopentanoate. 2-Hydroxy-2,4-pentadienoate + H2O <=> 4-Hydroxy-2-oxopentanoate (R02601, EC 4.2.1.80). Catalysed by 2-keto-4-pentenoate hydratase: BHE16_09165.
8) 4-Hydroxy-2-oxopentanoate <=> Acetaldehyde. Acetaldehyde + Pyruvate <=> 4-Hydroxy-2-oxopentanoate (R00750, EC 4.1.3.39). Catalysed by 4-hydroxy 2-oxovalerate aldolase: BHE16_09155.
9) Acetaldehyde <=> Acetyl-CoA. Acetaldehyde + CoA + NAD+ <=> Acetyl-CoA + NADH + H+ (R00228, EC 1.2.1.10). Catalysed by acetaldehyde dehydrogenase: BHE16_09160.

Reaction sequence 6 (genes listed for only part of it):
1) p-Xylene <=> 4-Methylbenzyl alcohol. Reaction R05288. No gene is listed for this step.
2) 4-Methylbenzyl alcohol <=> p-Tolualdehyde. 4-Methylbenzyl alcohol + NAD+ <=> p-Tolualdehyde + NADH + H+ (R05282, EC 1.1.1.90). Catalysed by aryl-alcohol dehydrogenase: BHE16_07220.
3) p-Tolualdehyde <=> Toluate. p-Tolualdehyde + NADP+ + H2O <=> Toluate + NADPH + H+ (R05289, EC 1.2.1.28). Catalysed by benzaldehyde dehydrogenase (NAD): BHE16_09250.
4) New starting compound: o-Xylene <=> 2-Methylbenzyl alcohol. Reaction R05442. No gene is listed for this step.
5) 2-Methylbenzyl alcohol <=> 2-Methylbenzaldehyde. 2-Methylbenzyl alcohol + NAD+ <=> 2-Methylbenzaldehyde + NADH + H+ (R05348, EC 1.1.1.90). Catalysed by aryl-alcohol dehydrogenase: BHE16_07220.
6) 2-Methylbenzaldehyde <=> o-Toluate. 2-Methylbenzaldehyde + NADP+ + H2O <=> o-Toluate + NADPH + H+ (R05663, EC 1.2.1.28). Catalysed by benzaldehyde dehydrogenase (NAD): BHE16_09250.
7) New starting compound: m-Xylene <=> 3-Methylbenzyl alcohol. Reaction R05443. No gene is listed for this step.
8) 3-Methylbenzyl alcohol <=> 3-Methylbenzaldehyde. 3-Methylbenzyl alcohol + NAD+ <=> 3-Methylbenzaldehyde + NADH + H+ (R05347, EC 1.1.1.90). Catalysed by aryl-alcohol dehydrogenase: BHE16_07220.
9) 3-Methylbenzaldehyde <=> m-Methylbenzoate. 3-Methylbenzaldehyde + NADP+ + H2O <=> m-Methylbenzoate + NADPH + H+ (R05664, EC 1.2.1.28). Catalysed by benzaldehyde dehydrogenase (NAD): BHE16_09250.

Reaction sequence 7 (genes listed for only part of it):
1) Toluene <=> Benzyl alcohol. Reaction R02550. No gene is listed for this step.
2) Benzyl alcohol <=> Benzaldehyde. Benzyl alcohol + NAD+ <=> Benzaldehyde + NADH + H+ (R01763, EC 1.1.1.90). Catalysed by aryl-alcohol dehydrogenase: BHE16_07220.
3) Benzaldehyde <=> Benzoate. Benzaldehyde + NAD+ + H2O <=> Benzoate + NADH + H+ (R01419, EC 1.2.1.28). Catalysed by benzaldehyde dehydrogenase (NAD): BHE16_09250.

Further reactions:
Acetyl-CoA <=> Malonyl-CoA. ATP + Acetyl-CoA + HCO3- <=> ADP + Orthophosphate + Malonyl-CoA (R00742, EC 6.4.1.2). Catalysed by acetyl-CoA carboxylase, biotin carboxylase subunit: BHE16_08195; acetyl-CoA/propionyl-CoA/long-chain acyl-CoA carboxylase, biotin carboxylase, biotin carboxyl carrier protein: BHE16_04775, BHE16_08630.
Propanoyl-CoA <=> (S)-Methylmalonyl-CoA. ATP + Propanoyl-CoA + HCO3- <=> ADP + Orthophosphate + (S)-Methylmalonyl-CoA (R01859, EC 6.4.1.3). Catalysed by acetyl-CoA/propionyl-CoA/long-chain acyl-CoA carboxylase, biotin carboxylase, biotin carboxyl carrier protein: BHE16_04775, BHE16_08630; propionyl-CoA/long-chain acyl-CoA carboxylase carboxyl transferase subunit: BHE16_04735.
Acetoacetyl-CoA <=> Acetyl-CoA. 2 Acetyl-CoA <=> CoA + Acetoacetyl-CoA (R00238, EC 2.3.1.9). Catalysed by acetyl-CoA C-acetyltransferase: BHE16_02940, BHE16_09785, BHE16_11400.
2-Hydroxymuconate semialdehyde <=> 2-Hydroxy-2,4-pentadienoate. 2-Hydroxy-2,4-pentadienoate + Formate <=> 2-Hydroxymuconate semialdehyde + H2O (R02604, EC 3.7.1.9). Catalysed by 2-hydroxymuconate-semialdehyde hydrolase: BHE16_09080.
2-Hydroxy-5-methyl-cis,cis-muconic semialdehyde <=> 2-Hydroxy-cis-hex-2,4-dienoate. 2-Hydroxy-5-methyl-cis,cis-muconic semialdehyde + H2O <=> Formate + 2-Hydroxy-cis-hex-2,4-dienoate (R05865, EC 3.7.1.9). Catalysed by 2-hydroxymuconate-semialdehyde hydrolase: BHE16_09080.
Pyruvate <=> Oxaloacetate. ATP + Pyruvate + HCO3- <=> ADP + Orthophosphate + Oxaloacetate (R00344, EC 6.4.1.1). Catalysed by pyruvate carboxylase: BHE16_03400.
Succinate <=> Succinyl-CoA. ATP + Succinate + CoA <=> ADP + Orthophosphate + Succinyl-CoA (R00405, EC 6.2.1.5). Catalysed by succinyl-CoA synthetase alpha subunit: BHE16_05695; succinyl-CoA synthetase beta subunit: BHE16_05700.
2-Oxoglutarate <=> Isocitrate. Isocitrate + NADP+ <=> 2-Oxoglutarate + CO2 + NADPH + H+ (R00267, EC 1.1.1.42). Catalysed by isocitrate dehydrogenase: BHE16_05550.
Isocitrate <=> cis-Aconitate. Isocitrate <=> cis-Aconitate + H2O (R01900, EC 4.2.1.3). Catalysed by aconitate hydratase A / 2-methylisocitrate dehydratase: BHE16_00700.
cis-Aconitate <=> Citrate. Citrate <=> cis-Aconitate + H2O (R01325, EC 4.2.1.3). Catalysed by aconitate hydratase A / 2-methylisocitrate dehydratase: BHE16_00700.
Oxaloacetate + Acetyl-CoA <=> Citrate. Citrate + CoA <=> Acetyl-CoA + H2O + Oxaloacetate (R00351, EC 2.3.3.1, 2.3.3.5). Catalysed by citrate synthase: BHE16_11930; 2-methylcitrate synthase: BHE16_03620.
Isocitrate <=> Oxalosuccinate. Isocitrate + NADP+ <=> Oxalosuccinate + NADPH + H+ (R01899, EC 1.1.1.42). Catalysed by isocitrate dehydrogenase: BHE16_05550.
Oxalosuccinate <=> 2-Oxoglutarate. Oxalosuccinate <=> 2-Oxoglutarate + CO2 (R00268, EC 1.1.1.42). Catalysed by isocitrate dehydrogenase: BHE16_05550.
2-Oxoglutarate <=> L-Glutamate. L-Glutamate + NADP+ + H2O <=> 2-Oxoglutarate + Ammonia + NADPH + H+ (R00248, EC 1.4.1.13, 1.4.1.4). Catalysed by glutamate dehydrogenase (NADP+): BHE16_10815; glutamate synthase (NADPH) large chain: BHE16_00925; glutamate synthase (NADPH) small chain: gltD (BHE16_00930).
5-Aminopentanoate <=> 5-Oxopentanoate. 5-Aminopentanoate + 2-Oxoglutarate <=> 5-Oxopentanoate + L-Glutamate (R02274, EC 2.6.1.48). Catalysed by 4-aminobutyrate aminotransferase / (S)-3-amino-2-methylpropionate transaminase / 5-aminovalerate transaminase: BHE16_11060.
5-Oxopentanoate <=> Glutarate. 5-Oxopentanoate + NAD+ + H2O <=> Glutarate + NADH + H+ (R02401, EC 1.2.1.20). Catalysed by succinate-semialdehyde dehydrogenase / glutarate-semialdehyde dehydrogenase: BHE16_05060, BHE16_10125.
Glutaryl-CoA <=> Crotonoyl-CoA. Glutaryl-CoA + Electron-transferring flavoprotein <=> Crotonoyl-CoA + Reduced electron-transferring flavoprotein + CO2 (R02488, EC 1.3.8.6). Catalysed by glutaryl-CoA dehydrogenase: BHE16_07180, BHE16_08450, BHE16_10040, BHE16_10140.
Glycine <=> L-Serine. 5,10-Methylenetetrahydrofolate + Glycine + H2O <=> Tetrahydrofolate + L-Serine (R00945, EC 2.1.2.1). Catalysed by glycine hydroxymethyltransferase: BHE16_05535, BHE16_08830.
2-Phospho-D-glycerate <=> Phosphoenolpyruvate. 2-Phospho-D-glycerate <=> Phosphoenolpyruvate + H2O (R00658, EC 4.2.1.11). Catalysed by enolase 1/2/3: BHE16_05365.
(3S)-3-Hydroxyadipyl-CoA <=> 3-Oxoadipyl-CoA. (3S)-3-Hydroxyadipyl-CoA + NAD+ <=> 3-Oxoadipyl-CoA + NADH + H+ (R06941, EC 1.1.1.157). Catalysed by 3-hydroxybutyryl-CoA dehydrogenase: BHE16_05930.
Acetate <=> Acetyl-CoA. ATP + Acetate + CoA <=> AMP + Diphosphate + Acetyl-CoA (R00235, EC 6.2.1.1). Catalysed by acetyl-CoA synthetase: BHE16_05945, BHE16_06925, BHE16_10685.
Formate + Tetrahydrofolate <=> 10-Formyltetrahydrofolate. Tetrahydrofolate + Formate + ATP <=> ADP + Orthophosphate + 10-Formyltetrahydrofolate (R00943, EC 6.3.4.3). Catalysed by formate--tetrahydrofolate ligase: BHE16_08335.
10-Formyltetrahydrofolate <=> 5,10-Methenyltetrahydrofolate. 5,10-Methenyltetrahydrofolate + H2O <=> 10-Formyltetrahydrofolate + H+ (R01655, EC 3.5.4.9). Catalysed by methylenetetrahydrofolate dehydrogenase (NADP+) / methenyltetrahydrofolate cyclohydrolase: BHE16_05530.
5,10-Methenyltetrahydrofolate <=> 5,10-Methylenetetrahydrofolate. 5,10-Methylenetetrahydrofolate + NADP+ <=> 5,10-Methenyltetrahydrofolate + NADPH (R01220, EC 1.5.1.5). Catalysed by methylenetetrahydrofolate dehydrogenase (NADP+) / methenyltetrahydrofolate cyclohydrolase: BHE16_05530.
5,10-Methylenetetrahydrofolate <=> 5-Methyltetrahydrofolate. 5-Methyltetrahydrofolate + NAD+ <=> 5,10-Methylenetetrahydrofolate + NADH + H+ (R07168, EC 1.5.1.54). Catalysed by methylenetetrahydrofolate reductase (NADH): BHE16_10085.
Maleamate <=> Maleic acid. Maleic acid + Ammonia <=> Maleamate + H2O (R03540, EC 3.5.1.107). Catalysed by maleamate amidohydrolase: BHE16_06020.
L-Aspartate <=> 4-Phospho-L-aspartate. ATP + L-Aspartate <=> ADP + 4-Phospho-L-aspartate (R00480, EC 2.7.2.4). Catalysed by aspartate kinase: BHE16_06680.
4-Phospho-L-aspartate <=> L-Aspartate 4-semialdehyde. L-Aspartate 4-semialdehyde + Orthophosphate + NADP+ <=> 4-Phospho-L-aspartate + NADPH + H+ (R02291, EC 1.2.1.11). Catalysed by aspartate-semialdehyde dehydrogenase: BHE16_11255.
3-Oxopropanoate <=> Acetyl-CoA. 3-Oxopropanoate + CoA + NAD+ <=> Acetyl-CoA + CO2 + NADH + H+ (R00705, EC 1.2.1.18, 1.2.1.27). Catalysed by malonate-semialdehyde dehydrogenase (acetylating) / methylmalonate-semialdehyde dehydrogenase: BHE16_10310.
3-Oxopropanoate <=> Acetyl-CoA. 3-Oxopropanoate + CoA + NADP+ <=> Acetyl-CoA + CO2 + NADPH + H+ (R00706, EC 1.2.1.18). Catalysed by malonate-semialdehyde dehydrogenase (acetylating) / methylmalonate-semialdehyde dehydrogenase: BHE16_10310.
D-Fructose 6-phosphate <=> D-Fructose 1,6-bisphosphate. ATP + D-Fructose 6-phosphate <=> ADP + D-Fructose 1,6-bisphosphate (R00756, EC 2.7.1.11). Catalysed by ATP-dependent phosphofructokinase / diphosphate-dependent phosphofructokinase: BHE16_11325.
2-Oxo-2,3-dihydrofuran-5-acetate <=> 3-Oxoadipate. 2-Oxo-2,3-dihydrofuran-5-acetate + H2O <=> 3-Oxoadipate (R02991, EC 3.1.1.24). Catalysed by 3-oxoadipate enol-lactonase: BHE16_11850; 3-oxoadipate enol-lactonase / 4-carboxymuconolactone decarboxylase: BHE16_09925.
Acetaldehyde <=> Acetate. Acetaldehyde + NAD+ + H2O <=> Acetate + NADH + H+ (R00710, EC 1.2.1.3). Catalysed by aldehyde dehydrogenase (NAD+): BHE16_07920.
Acetaldehyde <=> Acetate. Acetaldehyde + NADP+ + H2O <=> Acetate + NADPH + H+ (R00711, EC 1.2.1.-). Catalysed by aldehyde dehydrogenase: BHE16_08875.
Glycolate <=> Glyoxylate. Glycolate + Oxygen <=> Glyoxylate + Hydrogen peroxide (R00475, EC 1.1.3.15). Catalysed by glycolate dehydrogenase FAD-linked subunit: BHE16_06035.
Glycolate <=> Glyoxylate. Glycolate + Acceptor <=> Glyoxylate + Reduced acceptor (R00476, EC 1.1.99.14). Catalysed by glycolate dehydrogenase FAD-linked subunit: BHE16_06035.
Pyruvate <=> Phosphoenolpyruvate. ATP + Pyruvate <=> ADP + Phosphoenolpyruvate (R00200, EC 2.7.1.40). Catalysed by pyruvate kinase: BHE16_00935.
Pyruvate <=> Acetyl-CoA. Pyruvate + CoA + NAD+ <=> Acetyl-CoA + CO2 + NADH + H+ (R00209, EC 1.2.1.104). Catalysed by pyruvate dehydrogenase E1 component: BHE16_01870; dihydrolipoyl dehydrogenase: BHE16_00555; pyruvate dehydrogenase E2 component (dihydrolipoyllysine-residue acetyltransferase): BHE16_00550.
Succinate semialdehyde <=> Succinate. Succinate semialdehyde + NAD+ + H2O <=> Succinate + NADH + H+ (R00713, EC 1.2.1.16). Catalysed by succinate-semialdehyde dehydrogenase / glutarate-semialdehyde dehydrogenase: BHE16_05060, BHE16_10125.

Name of this pathway: Microbial metabolism in diverse environments - Neomicrococcus aestuarii
KEGG pathway nae01120
Class: Pathway map
